One subsystem of 588.252 (emmamglass/ProbioticsAndWomensHealth), a genome-scale metabolic model of Providencia stuartii: 18 reactions and 7 genes.
The model file names no subsystems; reactions are grouped by the subsystem or pathway that their identifiers have in BiGG, VMH, KEGG or MetaCyc, so a group may be only a fragment of its pathway.
Identifiers like pvc:G3341_02660 are KEGG genes, often of other species, which seem to stand in for this genome's matching genes.

reaction | equation | compartment | EC | gene rule | PMID
Enoyl-Coa Hydratase (C10:0) | (S)-Hydroxydecanoyl-CoA <-> (2E)-Decenoyl-CoA + H2O | cytosol | 4.2.1.17, 4.2.1.74 | pvc:G3341_02660 or dex:HWD60_13890 or pvc:G3341_07830 or pvc:G3341_00980 | -
3-Hydroxyacyl-Coa Dehydrogenase (C12:0) | 3-Oxododecanoyl-CoA + NADH + H+ <-> (S)-3-Hydroxydodecanoyl-CoA + NAD | cytosol | 1.1.1.211, 1.1.1.35 | pvc:G3341_02660 or pvc:G3341_07830 | -
Enoyl-Coa Hydratase (C12:0) | (S)-3-Hydroxydodecanoyl-CoA <-> (2E)-Dodecenoyl-CoA + H2O | cytosol | 4.2.1.17, 4.2.1.74 | pvc:G3341_02660 or dex:HWD60_13890 or pvc:G3341_07830 or pvc:G3341_00980 | -
3-Hydroxyacyl-Coa Dehydrogenase (C14:0) | 3-Oxotetradecanoyl-CoA + NADH + H+ <-> (S)-3-Hydroxytetradecanoyl-CoA + NAD | cytosol | 1.1.1.211, 1.1.1.35 | pvc:G3341_02660 or pvc:G3341_07830 | -
Enoyl-Coa Hydratase (C14:0) | (S)-3-Hydroxytetradecanoyl-CoA <-> (2E)-Tetradecenoyl-CoA + H2O | cytosol | 4.2.1.17, 4.2.1.74 | pvc:G3341_02660 or dex:HWD60_13890 or pvc:G3341_07830 or pvc:G3341_00980 | -
3-Hydroxyacyl-Coa Dehydrogenase (C16:0) | 3-Oxopalmitoyl-CoA + NADH + H+ <-> (S)-3-Hydroxyhexadecanoyl-CoA + NAD | cytosol | 1.1.1.211, 1.1.1.35 | pvc:G3341_02660 or pvc:G3341_07830 | -
Enoyl-Coa Hydratase (C16:0) | (S)-3-Hydroxyhexadecanoyl-CoA <-> (2E)-Hexadecenoyl-CoA + H2O | cytosol | 4.2.1.17, 4.2.1.74 | pvc:G3341_02660 or dex:HWD60_13890 or pvc:G3341_07830 or pvc:G3341_00980 | -
(3S)-3-Hydroxyacyl-CoA hydro-lyase | (S)-3-Hydroxyacyl-CoA <-> trans-2-Enoyl-CoA + H2O | cytosol | 4.2.1.-, 4.2.1.134, 4.2.1.17 | dex:HWD60_13890 | -
3-ketoacyl-CoA thiolase | CoA + 3-Oxododecanoyl-CoA <-> Acetyl-CoA + Decanoyl-CoA | cytosol | 2.3.1.16 | pvc:G3341_02655 or pvc:G3341_07825 | -
Acetyl-Coa C-Acyltransferase, Putative / 3-Ketoacyl-Coa Thiolase, Putative | Acetyl-CoA + Butyryl-CoA <-> CoA + 3-Oxohexanoyl-CoA | cytosol | 2.3.1.16, 2.3.1.9 | pvc:G3341_13540 or pvc:G3341_02655 or pvc:G3341_07825 | -
3-Hydroxyacyl-Coa Dehydrogenase (C6:0) | 3-Oxohexanoyl-CoA + NADH + H+ <-> NAD + (S)-Hydroxyhexanoyl-CoA | cytosol | 1.1.1.211, 1.1.1.35 | pvc:G3341_02660 or pvc:G3341_07830 | -
Enoyl-Coa Hydratase (C6:0) | (S)-Hydroxyhexanoyl-CoA <-> (2E)-Hexenoyl-CoA + H2O | cytosol | 4.2.1.-, 4.2.1.17, 4.2.1.74 | pvc:G3341_02660 or dex:HWD60_13890 or pvc:G3341_07830 or pvc:G3341_00980 | -
3-ketoacyl-CoA thiolase | CoA + 3-Oxopalmitoyl-CoA <-> Acetyl-CoA + Myristoyl-CoA | cytosol | 2.3.1.155, 2.3.1.16 | pvc:G3341_02655 or pvc:G3341_07825 | -
Acetyl-Coa C-Acyltransferase, Putative / 3-Ketoacyl-Coa Thiolase, Putative | Acetyl-CoA + Hexanoyl-CoA <-> CoA + 3-Oxooctanoyl-CoA | cytosol | 2.3.1.16 | pvc:G3341_02655 or pvc:G3341_07825 | -
3-Hydroxyacyl-Coa Dehydrogenase (C8:0) | 3-Oxooctanoyl-CoA + NADH + H+ <-> (S)-Hydroxyoctanoyl-CoA + NAD | cytosol | 1.1.1.211, 1.1.1.35 | pvc:G3341_02660 or pvc:G3341_07830 | -
Enoyl-Coa Hydratase (C8:0) | (S)-Hydroxyoctanoyl-CoA <-> (2E)-Octenoyl-CoA + H2O | cytosol | 4.2.1.17, 4.2.1.74 | pvc:G3341_02660 or dex:HWD60_13890 or pvc:G3341_07830 or pvc:G3341_00980 | -
3-ketoacyl-CoA thiolase | CoA + 3-Oxotetradecanoyl-CoA <-> Acetyl-CoA + Lauroyl-CoA | cytosol | 2.3.1.16 | pvc:G3341_02655 or pvc:G3341_07825 | -
3-ketoacyl-CoA thiolase | 3-Oxodecanoyl-CoA + CoA <-> Acetyl-CoA + Octanoyl-CoA | cytosol | 2.3.1.16 | pvc:G3341_02655 or pvc:G3341_07825 | -

Subsystem: Fatty acid elongation